AGORA2 Salmonella enterica subsp enterica serovar Enteritidis str 640631: Biotin metabolism
Organism: Salmonella enterica subsp enterica serovar Enteritidis str 640631
19 reactions and 13 genes.

reaction | equation | compartment | EC | gene rule | PMID
8-amino-7-oxononanoate synthase | L-alanine + proton + Pimeloyl-CoA ⇌ 8-Amino-7-oxononanoate + Carbon dioxide + Coenzyme A | cytosol | 2.3.1.47 | - | -
adenosylmethionine-8-amino-7-oxononanoate transaminase | 8-Amino-7-oxononanoate + S-Adenosyl-L-methionine ⇌ S-Adenosyl-4-methylthio-2-oxobutanoate + 7,8-Diaminononanoate | cytosol | 2.6.1.62 | 887066.3.1980.peg | -
dethiobiotin synthase | ATP + Carbon dioxide + 7,8-Diaminononanoate → ADP + Dethiobiotin + 3 proton + hydrogenphosphate | cytosol | 6.3.3.3 | 887066.3.1984.peg or 887066.3.2870.peg | -
Biotin synthase | S-Adenosyl-L-methionine + Dethiobiotin + Sulfur → Biotin + 5-Deoxyadenosine + proton + L-methionine | cytosol | 2.8.1.6 | 887066.3.1981.peg | -
Biotin-amide amidohydrolase | Biotin amide + Water ⇌ Biotin + Ammonium | cytosol | - | WP_000800208.1 or SEEE0631_RS25480 | -
Biotin sulfoxide reductase | d-biotin d-sulfoxide + proton + Nicotinamide adenine dinucleotide - reduced → Biotin + Water + Nicotinamide adenine dinucleotide | cytosol | 1.-.-.- | WP_000148453.1 or SEEE0631_RS38710 | -
Biotin sulfoxide reductase | d-biotin d-sulfoxide + proton + Nicotinamide adenine dinucleotide phosphate - reduced → Biotin + Water + Nicotinamide adenine dinucleotide phosphate | cytosol | 1.-.-.- | SEEE0631_RS38710 or WP_000148453.1 | -
biotin-carboxyl-carrier-protein:carbon-dioxide ligase (ADP-forming) | Holocarboxylase (biotin covalent bound to Lys residue of apoC) + ATP + Bicarbonate → ADP + Carboxybiotin-carboxyl-carrier protein + proton + hydrogenphosphate | cytosol | - | (SEEE0631_RS24300 and SEEE0631_RS42050 and SEEE0631_RS24295 and unknown gene) or WP_000815603.1 | -
Biotinidase (Biotin) | Biocytin + Water → Biotin + L-lysine | cytosol | 3.5.1.12 | SEEE0631_RS25480 or WP_000800208.1 | -
Malonyl-CoA methyltransferase BioC | S-Adenosyl-L-methionine + Malonyl-CoA → S-Adenosyl-L-homocysteine + Malonyl-CoA methyl ester | cytosol | 2.1.1.197 | - | -
Malonyl-CoA condensation catalyzed by FabH | proton + Malonyl-[acyl-carrier protein] + Malonyl-CoA methyl ester → 3-ketoglutaryl-ACP methyl ester + Carbon dioxide + Coenzyme A | cytosol | - | - | -
3-ketoacyl-ACP-reductase (FabG) | 3-ketoglutaryl-ACP methyl ester + proton + Nicotinamide adenine dinucleotide phosphate - reduced → 3-hydroxyglutaryl-ACP methyl ester + Nicotinamide adenine dinucleotide phosphate | cytosol | - | - | -
3-hydroxyacyl-ACP-dehydratase (FabZ) | 3-hydroxyglutaryl-ACP methyl ester → Enoylglutaryl-ACP methyl ester + Water | cytosol | - | - | -
Enoyl-ACP-reductase (FabI) | Enoylglutaryl-ACP methyl ester + proton + Nicotinamide adenine dinucleotide phosphate - reduced → Glutaryl-ACP methyl ester + Nicotinamide adenine dinucleotide phosphate | cytosol | - | - | -
Glutaryl-ACP condensation catalyzed by FabB or FabF | Glutaryl-ACP methyl ester + proton + Malonyl-[acyl-carrier protein] → 3-ketopimeloyl-ACP methyl ester + acyl carrier protein + Carbon dioxide | cytosol | - | - | -
3-ketoacyl-ACP-reductase (FabG) | 3-ketopimeloyl-ACP methyl ester + proton + Nicotinamide adenine dinucleotide phosphate - reduced → 3-hydroxypimeloyl-ACP methyl ester + Nicotinamide adenine dinucleotide phosphate | cytosol | - | - | -
3-hydroxyacyl-ACP-dehydratase (FabZ) | 3-hydroxypimeloyl-ACP methyl ester → Enoylpimeloyl-ACP methyl ester + Water | cytosol | - | - | -
Enoyl-ACP-reductase (FabI) | Enoylpimeloyl-ACP methyl ester + proton + Nicotinamide adenine dinucleotide phosphate - reduced → Nicotinamide adenine dinucleotide phosphate + Pimeloyl-ACP methyl ester | cytosol | - | - | -
Cleavage of ester from pimeloyl-ACP methyl ester (BioH) | Water + Pimeloyl-ACP methyl ester → proton + methanol + Pimeloyl-ACP | cytosol | 3.1.1.85 | 887066.3.3035_4.peg | -